filtered-Reactions.tbl (DriesClose/Validation-PaRMMoSaHN): gondoate biosynthesis (anaerobic)
Organism: an organism or community that the file does not name
32 reactions and 6 genes.

1. Butyryl-[acyl-carrier protein]:malonyl-CoA C-acyltransferase(decarboxylating, oxoacyl- and enoyl-reducing) (rxn05322_c0), EC 1.3.1.9
   H+ + NADH + But-2-enoyl-[acyl-carrier protein] → NAD + Butyryl-ACP  (cytosol)
   Genes: BCPNCO_18245 or BCPNCO_18250
   KEGG R04429; MetaNetX MNXR108883

2. butyryl-[acyl-carrier protein]:malonyl-[acyl-carrier-protein] C-acyltransferase (decarboxylating) (rxn05346_c0), EC 2.3.1.179, 2.3.1.41
   H+ + Butyryl-ACP + Malonyl-acyl-carrierprotein- → CO2 + 3-Oxohexanoyl-[acp] + ACP  (cytosol)
   Genes: BCPNCO_10345 or BCPNCO_18235 or BCPNCO_18245 or BCPNCO_18260 or BCPNCO_19560
   KEGG R04952; MetaNetX MNXR109245

3. Tetradecanoyl-[acyl-carrier protein]:malonyl-CoA C-acyltransferase(decarboxylating, oxoacyl- and enoyl-reducing) (rxn05323_c0), EC 1.3.1.9
   H+ + NADH + (2E)-Tetradecenoyl-[acp] → NAD + Myristoyl-ACP  (cytosol)
   Genes: BCPNCO_18245 or BCPNCO_18250
   KEGG R04966; MetaNetX MNXR109255

4. Tetradecanoyl-[acyl-carrier protein]:malonyl-[acyl-carrier-protein] C-acyltransferase (decarboxylating) (rxn05344_c0), EC 2.3.1.179, 2.3.1.41
   H+ + Myristoyl-ACP + Malonyl-acyl-carrierprotein- → CO2 + 3-oxohexadecanoyl-acp + ACP  (cytosol)
   Genes: BCPNCO_10345 or BCPNCO_18235 or BCPNCO_18245 or BCPNCO_18260 or BCPNCO_19560
   KEGG R04968; MetaNetX MNXR109257

5. Dodecanoyl-[acyl-carrier protein]:malonyl-CoA C-acyltransferase(decarboxylating, oxoacyl- and enoyl-reducing) (rxn05324_c0), EC 1.3.1.9
   H+ + NADH + (2E)-Dodecenoyl-[acp] → NAD + Dodecanoyl-ACP  (cytosol)
   Genes: BCPNCO_18245 or BCPNCO_18250
   KEGG R04724; MetaNetX MNXR109080

6. dodecanoyl-[acyl-carrier-protein]:malonyl-[acyl-carrier-protein] C-acyltransferase (decarboxylating) (rxn05345_c0), EC 2.3.1.179, 2.3.1.41
   H+ + Dodecanoyl-ACP + Malonyl-acyl-carrierprotein- → CO2 + 3-oxotetradecanoyl-acp + ACP  (cytosol)
   Genes: BCPNCO_10345 or BCPNCO_18235 or BCPNCO_18245 or BCPNCO_18260 or BCPNCO_19560
   KEGG R04726; MetaNetX MNXR109082

7. Octanoyl-[acyl-carrier protein]:malonyl-CoA C-acyltransferase(decarboxylating, oxoacyl- and enoyl-reducing) (rxn05325_c0), EC 1.3.1.9
   H+ + NADH + (2E)-Octenoyl-[acp] → NAD + Octanoyl-ACP  (cytosol)
   Genes: BCPNCO_18245 or BCPNCO_18250
   KEGG R04958; MetaNetX MNXR109249

8. Octanoyl-[acyl-carrier protein]:malonyl-[acyl-carrier-protein] C-acyltransferase (decarboxylating) (rxn05343_c0), EC 2.3.1.179, 2.3.1.41
   H+ + Octanoyl-ACP + Malonyl-acyl-carrierprotein- → CO2 + 3-oxodecanoyl-acp + ACP  (cytosol)
   Genes: BCPNCO_10345 or BCPNCO_18235 or BCPNCO_18245 or BCPNCO_18260 or BCPNCO_19560
   KEGG R04960; MetaNetX MNXR109251

9. Hexanoyl-[acyl-carrier protein]:malonyl-CoA C-acyltransferase(decarboxylating, oxoacyl- and enoyl-reducing) (rxn05326_c0), EC 1.3.1.9
   H+ + NADH + (2E)-Hexenoyl-[acp] → NAD + Hexanoyl-ACP  (cytosol)
   Genes: BCPNCO_18245 or BCPNCO_18250
   KEGG R04955; MetaNetX MNXR109246

10. hexanoyl-[acyl-carrier protein]:malonyl-[acyl-carrier-protein] C-acyltransferase (decarboxylating) (rxn05350_c0), EC 2.3.1.179, 2.3.1.41
   H+ + Hexanoyl-ACP + Malonyl-acyl-carrierprotein- → CO2 + 3-oxooctanoyl-acp + ACP  (cytosol)
   Genes: BCPNCO_10345 or BCPNCO_18235 or BCPNCO_18245 or BCPNCO_18260 or BCPNCO_19560
   KEGG R04957; MetaNetX MNXR109248

11. Decanoyl-[acyl-carrier protein]:malonyl-CoA C-acyltransferase(decarboxylating, oxoacyl- and enoyl-reducing) (rxn05327_c0), EC 1.3.1.9
   H+ + NADH + (2E)-Decenoyl-[acp] → NAD + Decanoyl-ACP  (cytosol)
   Genes: BCPNCO_18245 or BCPNCO_18250
   KEGG R04961; MetaNetX MNXR109252

12. Decanoyl-[acyl-carrier protein]:malonyl-[acyl-carrier-protein] C-acyltransferase (decarboxylating) (rxn05348_c0), EC 2.3.1.179, 2.3.1.41
   H+ + Decanoyl-ACP + Malonyl-acyl-carrierprotein- → CO2 + 3-oxododecanoyl-acp + ACP  (cytosol)
   Genes: BCPNCO_10345 or BCPNCO_18235 or BCPNCO_18245 or BCPNCO_18260 or BCPNCO_19560
   KEGG R04963; MetaNetX MNXR109254

13. Hexadecanoyl-[acyl-carrier protein]:malonyl-CoA C-acyltransferase(decarboxylating, oxoacyl- and enoyl-reducing) (rxn05328_c0), EC 1.3.1.9
   H+ + NADH + (2E)-Hexadecenoyl-[acp] → NAD + hexadecanoyl-acp  (cytosol)
   Genes: BCPNCO_18245 or BCPNCO_18250
   KEGG R04969; MetaNetX MNXR109258

14. acyl-[acyl-carrier-protein]:NAD+ oxidoreductase (rxn05994_c0), EC 1.3.1.9
   H+ + NADH + trans-2,3-Dehydroacyl-[acyl-carrier protein] → NAD + Acyl-[acyl-carrier protein]  (cytosol)
   Genes: BCPNCO_18250
   KEGG R01403; MetaNetX MNXR106970

15. rxn07579 (rxn07579_c0), EC 1.3.1.9
   H+ + NADH + (2E)-Octadecenoyl-[acp] → NAD + Stearoyl-[acyl-carrier protein]  (cytosol)
   Genes: BCPNCO_18250
   KEGG R07765; MetaNetX MNXR111353

16. 3-oxoacyl-[acyl-carrier-protein] synthase (n-C12:1) (rxn07997_c0), EC 2.3.1.179, 2.3.1.41
   H+ + Malonyl-acyl-carrierprotein- + cis-dec-3-enoyl-[acyl-carrier protein] → CO2 + ACP + 3-oxo-cis-dodec-5-enoyl-[acyl-carrier protein]  (cytosol)
   Genes: BCPNCO_10345 or BCPNCO_18235 or BCPNCO_19560

17. enoyl-[acyl-carrier-protein] reductase (NADH) (n-C12:1) (rxn08386_c0), EC 1.3.1.9
   H+ + NADH + trans-3-cis-5-dodecenoyl-[acyl-carrier protein] ⇌ NAD + cis-dodec-5-enoyl-[acyl-carrier protein]  (cytosol)
   Genes: BCPNCO_18250

18. 3-oxoacyl-[acyl-carrier-protein] synthase (n-C14:1) (rxn07998_c0), EC 2.3.1.179, 2.3.1.41
   H+ + Malonyl-acyl-carrierprotein- + cis-dodec-5-enoyl-[acyl-carrier protein] → CO2 + ACP + 3-oxo-cis-myristol-7-eoyl-[acyl-carrier protein]  (cytosol)
   Genes: BCPNCO_10345 or BCPNCO_18235 or BCPNCO_19560

19. enoyl-[acyl-carrier-protein] reductase (NADH) (n-C14:1) (rxn08390_c0), EC 1.3.1.9
   H+ + NADH + trans-3-cis-7-myristoleoyl-[acyl-carrier protein] ⇌ NAD + Tetradecenoyl-ACP  (cytosol)
   Genes: BCPNCO_18250

20. 3-oxoacyl-[acyl-carrier-protein] synthase (n-C16:1) (rxn08000_c0), EC 2.3.1.179, 2.3.1.41
   H+ + Malonyl-acyl-carrierprotein- + Tetradecenoyl-ACP → CO2 + ACP + 3-oxo-cis-palm-9-eoyl-[acyl-carrier protein]  (cytosol)
   Genes: BCPNCO_10345 or BCPNCO_18235 or BCPNCO_19560

21. trans hexadecenoyl-[acp] reductase (rxn08392_c0), EC 1.3.1.9
   H+ + NADH + (2E)-Hexadecenoyl-[acp] → NAD + Palmitoyl-ACP  (cytosol)
   Genes: BCPNCO_18250

22. 3-oxoacyl-[acyl-carrier-protein] synthase (n-C18:0) (rxn08001_c0), EC 2.3.1.179, 2.3.1.41
   H+ + Malonyl-acyl-carrierprotein- + Palmitoyl-ACP → CO2 + ACP + 3-Oxooctadecanoyl-[acyl-carrier protein]  (cytosol)
   Genes: BCPNCO_10345 or BCPNCO_18235 or BCPNCO_19560

23. enoyl-[acyl-carrier-protein] reductase (NADH) (n-C16:1) (rxn08394_c0), EC 1.3.1.9
   H+ + NADH + trans-3-cis-9-palmitoleoyl-[acyl-carrier protein] ⇌ NAD + Hexadecenoyl-ACP  (cytosol)
   Genes: BCPNCO_18250

24. 3-oxoacyl-[acyl-carrier-protein] synthase (n-C18:1) (rxn08002_c0), EC 2.3.1.179, 2.3.1.41
   H+ + Malonyl-acyl-carrierprotein- + Hexadecenoyl-ACP → CO2 + ACP + 3-oxo-cis-vacc-11-enoyl-[acyl-carrier protein]  (cytosol)
   Genes: BCPNCO_10345 or BCPNCO_18235 or BCPNCO_19560

25. enoyl-[acyl-carrier-protein] reductase (NADH) (n-C18:1) (rxn08398_c0), EC 1.3.1.9
   H+ + NADH + trans-3-cis-11-vacceoyl-[acyl-carrier protein] ⇌ NAD + Octadecenoyl-ACP  (cytosol)
   Genes: BCPNCO_18250

26. b-ketoacyl synthetase (Iso-C14:0) (rxn13667_c0), EC 2.3.1.179, 2.3.1.41
   12 H+ + 8 NADPH + 4 Malonyl-acyl-carrierprotein- + Iso-C6:0 ACP → 4 H2O + 4 CO2 + 8 NADP + 4 ACP + Iso-C14:0 ACP  (cytosol)
   Genes: BCPNCO_10345 or BCPNCO_18235 or BCPNCO_19560

27. b-ketoacyl synthetase (Iso-C15:0) (rxn13668_c0), EC 2.3.1.179, 2.3.1.41
   12 H+ + 8 NADPH + 4 Malonyl-acyl-carrierprotein- + Iso-C7:0 ACP → 4 H2O + 4 CO2 + 8 NADP + 4 ACP + iso-C15:0 ACP  (cytosol)
   Genes: BCPNCO_10345 or BCPNCO_18235 or BCPNCO_19560

28. b-ketoacyl synthetase (C15:0) (rxn13669_c0), EC 2.3.1.179, 2.3.1.41
   15 H+ + 10 NADPH + 5 Malonyl-acyl-carrierprotein- + Fatty Acid (n-C5:0 ACP) → 5 H2O + 5 CO2 + 10 NADP + 5 ACP + pentadecanoyl-ACP (n-C15:0ACP)  (cytosol)
   Genes: BCPNCO_10345 or BCPNCO_18235 or BCPNCO_19560

29. b-ketoacyl synthetase (Iso-C16:0) (rxn13671_c0), EC 2.3.1.179, 2.3.1.41
   15 H+ + 10 NADPH + 5 Malonyl-acyl-carrierprotein- + Iso-C6:0 ACP → 5 H2O + 5 CO2 + 10 NADP + 5 ACP + Iso-C16:0 ACP  (cytosol)
   Genes: BCPNCO_10345 or BCPNCO_18235 or BCPNCO_19560

30. b-ketoacyl synthetase (C17:0) (rxn13673_c0), EC 2.3.1.179, 2.3.1.41
   18 H+ + 12 NADPH + 6 Malonyl-acyl-carrierprotein- + Fatty Acid (n-C5:0 ACP) → 6 H2O + 6 CO2 + 12 NADP + 6 ACP + heptadecanoyl-ACP (n-C17:0ACP)  (cytosol)
   Genes: BCPNCO_10345 or BCPNCO_18235 or BCPNCO_19560

31. MALONYL-ACPDECARBOX-RXN (rxn27984_c0), EC 2.3.1.179, 2.3.1.41
   H+ + Malonyl-acyl-carrierprotein- → CO2 + Acetyl-ACP  (cytosol)
   Genes: BCPNCO_10345 or BCPNCO_18235 or BCPNCO_19560

32. Acyl-[acyl-carrier-protein]:malonyl-[acyl-carrier-protein] C-acyltransferase (decarboxylating) (rxn05347_c0), EC 2.3.1.179, 2.3.1.41
   H+ + Malonyl-acyl-carrierprotein- + Acetyl-ACP → CO2 + Acetoacetyl-ACP + ACP  (cytosol)
   Genes: BCPNCO_10345 or BCPNCO_18235 or BCPNCO_18245 or BCPNCO_18260 or BCPNCO_19560
   KEGG R04355; MetaNetX MNXR100912